Butanoate metabolism in Helicobacter pylori (strain J99 / ATCC 700824)
Subsystem of Path2Models BMID000000141479, a genome-scale metabolic model of Helicobacter pylori (strain J99 / ATCC 700824). It holds 9 reactions and 10 genes.
The model assigns no subsystems; reactions are grouped by the KEGG pathway of their KEGG reaction, so a group may be only a fragment of its pathway. Arrows are two-way because the pipeline did not curate directions.

reaction | equation | compartment | EC | gene rule | PMID
MNXR3946_i: succinyl-CoA:acetoacetate CoA-transferase | acetoacetate + succinyl-CoA(5-) <=> acetoacetyl-CoA(4-) + succinate(2-) | intracellular | 2.8.3.5 | jhp0636 or jhp0637 | -
MNXR35686_i: Succinate:ubiquinone oxidoreductase | succinate(2-) + Ubiquinone <=> Ubiquinol + fumarate(2-) | intracellular | 1.3.5.1 | jhp0177 or jhp0178 or jhp0179 | -
MNXR154_i: (3R)-3-Hydroxybutanoyl-CoA hydro-lyase | H2O + crotonoyl-CoA(4-) <=> (R)-3-hydroxybutanoyl-CoA(4-) | intracellular | 1.1.1.36, 4.2.1.55 | - | -
MNXR56605_i: pyruvate:ferredoxin 2-oxidoreductase (CoA-acetylating) | H(+) + CO(2) + reduced ferredoxin + acetyl-CoA(4-) <=> CoA + oxidized ferredoxin + pyruvate | intracellular | 1.2.7.-, 1.2.7.1 | jhp1035 or jhp1036 or jhp1037 or jhp1038 | -
MNXR4175_i: Acetyl-CoA:formate C-acetyltransferase | CoA + pyruvate <=> acetyl-CoA(4-) + formate | intracellular | 1.97.1.4, 2.3.1.54 | jhp1035 or jhp1036 or jhp1037 or jhp1038 | -
MNXR980_i: Butanoyl-CoA:acetate CoA-transferase | acetyl-CoA(4-) + butyrate <=> butanoyl-CoA + acetate | intracellular | 2.8.3.8 | MetaCyc_GJB9_647_MONOMER | -
MNXR6304_i: butanal:NADP+ oxidoreductase (CoA-acylating) | H(+) + butanoyl-CoA + NADPH <=> butanal + CoA + NADP(+) | intracellular | 1.2.1.10, 1.2.1.57 | - | -
MNXR5472_i: R03545 | H(+) + butanal + NADPH <=> butan-1-ol + NADP(+) | intracellular | 1.1.1.- | - | -
MNXR392_i: pyruvate:pyruvate acetaldehydetransferase (decarboxylating) | H(+) + 2 pyruvate <=> CO(2) + 2-acetyllactate | intracellular | 2.2.1.6, 4.1.3.18 | - | -

Genes: jhp1035, jhp1036, jhp1037, jhp1038, jhp0636, jhp0637, jhp0177, jhp0178, jhp0179, MetaCyc_GJB9_647_MONOMER